Murein Biosynthesis in Escherichia coli str. K-12 substr. MG1655
Subsystem of ReBMPyr (HelgeMonsson/MasterThesis), a genome-scale metabolic model of Escherichia coli str. K-12 substr. MG1655. It holds 15 reactions and 19 genes.
The model file names no subsystems; reactions are grouped by the subsystem or pathway that their identifiers have in BiGG, VMH, KEGG or MetaCyc, so a group may be only a fragment of its pathway.

1. Murein polymerizing transglycosylase
   2 Undecaprenyl-diphospho-N-acetylmuramoyl-(N-acetylglucosamine)-L-ala-D-glu-meso-2,6-diaminopimeloyl-D-ala-D-ala [cytosol] => 2 H+ [cytosol] + Two linked disacharide pentapeptide murein units (uncrosslinked, middle of chain) [periplasm] + 2 Undecaprenyl diphosphate [cytosol]
   Genes: (murJ [b1069] and ftsW [b0089] and mtgA [b3208]) or (mrcA [b3396] and murJ [b1069] and ftsW [b0089]) or (pbpC [b2519] and murJ [b1069] and ftsW [b0089]) or (mrcB [b0149] and murJ [b1069] and ftsW [b0089])

2. Murein crosslinking transpeptidase 1A:(A2pm->D-ala) (periplasm)
   Two linked disacharide pentapeptide murein units (uncrosslinked, middle of chain) => D-Alanine + Two disacharide linked murein units, pentapeptide crosslinked tetrapeptide (A2pm->D-ala) (middle of chain)  (periplasm)
   Genes: (mrdA [b0635] and ftsI [b0084] and mrcA [b3396]) or (mrdA [b0635] and ftsI [b0084] and mrcB [b0149])

3. Murein D,D-carboxypeptidase (murein5px4p) (periplasm), EC 3.4.16.4
   H2O + Two disacharide linked murein units, pentapeptide crosslinked tetrapeptide (A2pm->D-ala) (middle of chain) => D-Alanine + Two disacharide linked murein units, tetrapeptide corsslinked tetrapeptide (A2pm->D-ala) (middle of chain)  (periplasm)
   Genes: dacA [b0632] or dacB [b3182] or dacC [b0839] or dacD [b2010] or ampH [b0376] or yfeW [b2430]

4. Murein L,D-carboxypeptidase (murein5px4p) (periplasm), EC 3.4.17.13
   H2O + Two disacharide linked murein units, pentapeptide crosslinked tetrapeptide (A2pm->D-ala) (middle of chain) => D-Alanyl-D-alanine + Two disacharide linked murein units, tripeptide crosslinked tetrapeptide (A2pm->D-ala) (middle of chain)  (periplasm)
   Genes: ldtD [b0925] or ldtA [b1990] or ldtC [b1113] or ldtE [b1678] or ldtB [b0819]

5. Murein crosslinking transpeptidase 1B:(A2pm->A2pm) (periplasm)
   Two linked disacharide pentapeptide murein units (uncrosslinked, middle of chain) => D-Alanyl-D-alanine + Two disacharide linked murein units, pentapeptide corsslinked tripeptide (A2pm->A2pm) (middle of chain)  (periplasm)
   Genes: ldtE [b1678] or ldtD [b0925]

6. Murein L,D-carboxypeptidase (murein5px3p) (periplasm), EC 3.4.17.13
   H2O + Two disacharide linked murein units, pentapeptide corsslinked tripeptide (A2pm->A2pm) (middle of chain) => D-Alanyl-D-alanine + Two disacharide linked murein units, tripeptide crosslinked tripeptide (A2pm->A2pm) (middle of chain)  (periplasm)
   Genes: ldtD [b0925] or ldtA [b1990] or ldtC [b1113] or ldtE [b1678] or ldtB [b0819]

7. Murein D,D-carboxypeptidase (murein5p5p) (periplasm), EC 3.4.16.4
   H2O + Two linked disacharide pentapeptide murein units (uncrosslinked, middle of chain) => D-Alanine + Two linked disacharide pentapeptide and tetrapeptide murein units (uncrosslinked, middle of chain)  (periplasm)
   Genes: dacA [b0632] or dacB [b3182] or dacC [b0839] or dacD [b2010] or yfeW [b2430] or ampH [b0376]

8. Murein D,D-carboxypeptidase (murein5p4p) (periplasm), EC 3.4.16.4
   H2O + Two linked disacharide pentapeptide and tetrapeptide murein units (uncrosslinked, middle of chain) => D-Alanine + Two linked disacharide tetrapeptide murein units (uncrosslinked, middle of chain)  (periplasm)
   Genes: dacA [b0632] or dacB [b3182] or dacC [b0839] or dacD [b2010] or yfeW [b2430] or ampH [b0376]

9. Murein L,D-carboxypeptidase (murein4p4p) (periplasm), EC 3.4.17.13
   H2O + Two linked disacharide tetrapeptide murein units (uncrosslinked, middle of chain) => D-Alanine + Two linked disacharide tetrapeptide and tripeptide murein units (uncrosslinked, middle of chain)  (periplasm)
   Genes: ldtD [b0925] or ldtA [b1990] or ldtC [b1113] or ldtE [b1678] or ldtB [b0819]

10. Murein L,D-carboxypeptidase (murein4p3p) (periplasm), EC 3.4.17.13
   H2O + Two linked disacharide tetrapeptide and tripeptide murein units (uncrosslinked, middle of chain) => D-Alanine + Two linked disacharide tripeptide murein units (uncrosslinked, middle of chain)  (periplasm)
   Genes: ldtC [b1113] or ldtB [b0819] or ldtA [b1990] or ldtE [b1678] or ldtD [b0925]

11. Murein L,D-carboxypeptidase (murein5p5p) (periplasm), EC 3.4.17.13
   H2O + Two linked disacharide pentapeptide murein units (uncrosslinked, middle of chain) => D-Alanyl-D-alanine + Two linked disacharide pentapeptide and tripeptide murein units (uncrosslinked, middle of chain)  (periplasm)
   Genes: ldtC [b1113] or ldtE [b1678] or ldtB [b0819] or ldtD [b0925] or ldtA [b1990]

12. Murein D,D-carboxypeptidase (murein5p3p) (periplasm), EC 3.4.16.4
   H2O + Two linked disacharide pentapeptide and tripeptide murein units (uncrosslinked, middle of chain) => D-Alanine + Two linked disacharide tetrapeptide and tripeptide murein units (uncrosslinked, middle of chain)  (periplasm)
   Genes: dacA [b0632] or dacB [b3182] or dacC [b0839] or dacD [b2010] or yfeW [b2430] or ampH [b0376]

13. Murein polymerizing transglycosylase 2 (three linked units)
   Two linked disacharide pentapeptide murein units (uncrosslinked, middle of chain) [periplasm] + Undecaprenyl-diphospho-N-acetylmuramoyl-(N-acetylglucosamine)-L-ala-D-glu-meso-2,6-diaminopimeloyl-D-ala-D-ala [cytosol] => H+ [cytosol] + Three linked disacharide pentapeptide murein units (uncrosslinked, middle of chain) [periplasm] + Undecaprenyl diphosphate [cytosol]
   Genes: (mrcB [b0149] and murJ [b1069] and ftsW [b0089]) or (murJ [b1069] and ftsW [b0089] and mtgA [b3208]) or (mrcA [b3396] and murJ [b1069] and ftsW [b0089]) or (pbpC [b2519] and murJ [b1069] and ftsW [b0089])

14. Murein crosslinking transpeptidase 1A:(A2pm->D-ala) (periplasm)
   Three linked disacharide pentapeptide murein units (uncrosslinked, middle of chain) => 2 D-Alanine + Three disacharide linked murein units (pentapeptide crosslinked tetrapeptide (A2pm->D-ala) tetrapeptide corsslinked tetrapeptide (A2pm->D-ala)) (middle of chain)  (periplasm)
   Genes: (mrdA [b0635] and ftsI [b0084] and mrcA [b3396]) or (mrdA [b0635] and ftsI [b0084] and mrcB [b0149])

15. Murein D,D-carboxypeptidase (murein5px4px4p) (periplasm), EC 3.4.16.4
   H2O + Three disacharide linked murein units (pentapeptide crosslinked tetrapeptide (A2pm->D-ala) tetrapeptide corsslinked tetrapeptide (A2pm->D-ala)) (middle of chain) => D-Alanine + Three disacharide linked murein units (tetrapeptide crosslinked tetrapeptide (A2pm->D-ala) & tetrapeptide corsslinked tetrapeptide (A2pm->D-ala)) (middle of chain)  (periplasm)
   Genes: dacA [b0632] or dacB [b3182] or dacC [b0839] or dacD [b2010] or yfeW [b2430] or ampH [b0376]

Genes: mrdA, ftsI, mrcA, mrcB, ldtE, ldtD, dacA, dacB, dacC, dacD, ampH, yfeW, ldtA, ldtC, ldtB, murJ, ftsW, mtgA, pbpC